Secondary Metabolites: Threonine Biosynthesis from Aspartate (SMP0457261)

Organism: Escherichia coli O157:H7 str. EC4115
Category: Metabolite Pathway / Metabolic
Propagated by homology from SMP0000992

Summary:
The biosynthesis of threonine starts with L-aspartic acid being phosphorylated by an ATP driven Aspartate kinase resulting in an a release of an ADP and an L-aspartyl-4-phosphate. This compound interacts with a hydrogen ion through an NADPH driven aspartate semialdehyde dehydrogenase resulting in the release of a phosphate, an NADP and a L-aspartate-semialdehyde.The latter compound interacts with a hydrogen ion through a NADPH driven aspartate kinase / homoserine dehydrogenase resulting in the release of an NADP and a L-homoserine. L-homoserine is phosphorylated through an ATP driven homoserine kinase resulting in the release of an ADP, a hydrogen ion and a O-phosphohomoserine. The latter compound then interacts with a water molecule threonine synthase resulting in the release of a phosphate and an L-threonine.

References:
PMID 3003049, PMID 6312411, PMID 8265357, PMID 6143662, PMID 9278503, PMID 16738553, PMID 6298218, PMID 8346018, PMID 7003595, PMID 390305, PMID 6259626, PMID 1630901, PMID 7610040, PMID 6316258, PMID 3514578, PMID 9205837